# Cardiolipin Biosynthesis CL(8:0/i-13:0/a-15:0/23:0) (SMP0432781)

Organism: Mus musculus
Category: Metabolite Pathway / Metabolic

## Description
Cardiolipin (CL) is an important component of the inner mitochondrial membrane where it constitutes about 20% of the total lipid composition. It is essential for the optimal function of numerous enzymes that are involved in mitochondrial energy metabolism (Wikipedia). Cardiolipin biosynthesis occurs mainly in the mitochondria, but there also exists an alternative synthesis route for CDP-diacylglycerol that takes place in the endoplasmic reticulum. This second route may supplement this pathway. All membrane-localized enzymes are coloured dark green in the image. First, dihydroxyacetone phosphate (or glycerone phosphate) from glycolysis is used by the cytosolic enzyme glycerol-3-phosphate dehydrogenase [NAD(+)] to synthesize sn-glycerol 3-phosphate. Second, the mitochondrial outer membrane enzyme glycerol-3-phosphate acyltransferase esterifies an acyl-group to the sn-1 position of sn-glycerol 3-phosphate to form 1-acyl-sn-glycerol 3-phosphate (lysophosphatidic acid or LPA). Third, the enzyme 1-acyl-sn-glycerol-3-phosphate acyltransferase converts LPA into phosphatidic acid (PA or 1,2-diacyl-sn-glycerol 3-phosphate) by esterifying an acyl-group to the sn-2 position of the glycerol backbone. PA is then transferred to the inner mitochondrial membrane to continue cardiolipin synthesis. Fourth, magnesium-dependent phosphatidate cytidylyltransferase catalyzes the conversion of PA into CDP-diacylglycerol. Fifth, CDP-diacylglycerol--glycerol-3-phosphate 3-phosphatidyltransferase synthesizes phosphatidylglycerophosphate (PGP). Sixth, phosphatidylglycerophosphatase and protein-tyrosine phosphatase dephosphorylates PGP to form phosphatidylglycerol (PG). Last, cardiolipin synthase catalyzes the synthesis of cardiolipin by transferring a phosphatidyl group from a second CDP-diacylglycerol to PG. It requires a divalent metal cation cofactor.

## References
PMID 3027100, PMID 3755721, PMID 3015943, PMID 1721057, PMID 16682971, PMID 16141072